Ascorbate and aldarate metabolism - Methanobrevibacter sp. AbM4
KEGG pathway meb00053
Organism: Methanobrevibacter sp. AbM4 (Prokaryotes > Archaea > Methanobacteriota > Methanobrevibacter)
Projected from a reference pathway through KEGG orthologs, so not all of it need apply to this organism.
Class: Metabolism > Carbohydrate metabolism

Reactions:
  UDP-glucose => UDP-glucuronate. UDP-glucose + H2O + 2 NAD+ <=> UDP-glucuronate + 2 NADH + 2 H+ (R00286, EC 1.1.1.22). Catalysed by UDPglucose 6-dehydrogenase: Abm4_1713.
  D-Glucuronolactone <=> D-Glucarate. D-Glucuronolactone + NAD+ + 2 H2O <=> D-Glucarate + NADH + H+ (R02957, EC 1.2.1.3). Catalysed by aldehyde dehydrogenase (NAD+): Abm4_1628.
  2,5-Dioxopentanoate <=> 2-Oxoglutarate. 2,5-Dioxopentanoate + NADP+ + H2O <=> 2-Oxoglutarate + NADPH + H+ (R00264, EC 1.2.1.3). Catalysed by aldehyde dehydrogenase (NAD+): Abm4_1628.
